Prevotella_sp._TF2-5_[PrespTF25_FD]-draft (thh32/MiMiC2): glycolysis III (from glucose)
Organism: Prevotella sp.
18 reactions and 3 genes.

1. ATP:D-fructose-6-phosphate 1-phosphotransferase, EC 2.7.1.11
   ATP + D-fructose-6-phosphate -> H+ + ADP + D-fructose-1,6-bisphosphate  (cytosol)
   Genes: scaffold00002_349188_350156

2. CTP:D-fructose-6-phosphate 1-phosphotransferase, EC 2.7.1.11
   CTP + D-fructose-6-phosphate -> H+ + D-fructose-1,6-bisphosphate + CDP  (cytosol)
   Genes: scaffold00002_349188_350156

3. UTP:D-fructose-6-phosphate 1-phosphotransferase, EC 2.7.1.11
   UTP + D-fructose-6-phosphate -> H+ + D-fructose-1,6-bisphosphate + UDP  (cytosol)
   Genes: scaffold00002_349188_350156

4. ITP:D-fructose-6-phosphate 1-phosphotransferase, EC 2.7.1.11
   D-fructose-6-phosphate + ITP -> H+ + D-fructose-1,6-bisphosphate + IDP  (cytosol)
   Genes: scaffold00002_349188_350156

5. D-Glyceraldehyde-3-phosphate:NAD+ oxidoreductase(phosphorylating), EC 1.2.1.12
   Phosphate + NAD + Glyceraldehyde3-phosphate <-> H+ + NADH + 1,3-Bisphospho-D-glycerate  (cytosol)
   Genes: scaffold00002_22073_23095

6. 2-Phospho-D-glycerate 2,3-phosphomutase, EC 5.4.2.12
   2-Phospho-D-glycerate <-> 3-Phosphoglycerate  (cytosol)
   Genes: scaffold00009_119500_118370

7. ATP:Sedoheptulose 7-phosphate 1-phosphotransferase, EC 2.7.1.11
   ATP + Sedoheptulose7-phosphate -> H+ + ADP + Sedoheptulose 1,7-bisphosphate  (cytosol)
   Genes: scaffold00002_349188_350156

8. CTP:Sedoheptulose 7-phosphate 1-phosphotransferase, EC 2.7.1.11
   CTP + Sedoheptulose7-phosphate -> H+ + CDP + Sedoheptulose 1,7-bisphosphate  (cytosol)
   Genes: scaffold00002_349188_350156

9. UTP:Sedoheptulose 7-phosphate 1-phosphotransferase, EC 2.7.1.11
   UTP + Sedoheptulose7-phosphate -> H+ + UDP + Sedoheptulose 1,7-bisphosphate  (cytosol)
   Genes: scaffold00002_349188_350156

10. ITP:Sedoheptulose 7-phosphate 1-phosphotransferase, EC 2.7.1.11
   ITP + Sedoheptulose7-phosphate -> H+ + IDP + Sedoheptulose 1,7-bisphosphate  (cytosol)
   Genes: scaffold00002_349188_350156

11. ATP:D-tagatose-6-phosphate 1-phosphotransferase, EC 2.7.1.11
   ATP + D-Tagatose 6-phosphate -> H+ + ADP + D-Tagatose 1,6-biphosphate  (cytosol)
   Genes: scaffold00002_349188_350156

12. CTP:D-Tagatose 6-phosphate 1-phosphotransferase, EC 2.7.1.11
   CTP + D-Tagatose 6-phosphate -> H+ + CDP + D-Tagatose 1,6-biphosphate  (cytosol)
   Genes: scaffold00002_349188_350156

13. UTP:D-Tagatose 6-phosphate 1-phosphotransferase, EC 2.7.1.11
   UTP + D-Tagatose 6-phosphate -> H+ + UDP + D-Tagatose 1,6-biphosphate  (cytosol)
   Genes: scaffold00002_349188_350156

14. ITP:D-Tagatose 6-phosphate 1-phosphotransferase, EC 2.7.1.11
   ITP + D-Tagatose 6-phosphate -> H+ + IDP + D-Tagatose 1,6-biphosphate  (cytosol)
   Genes: scaffold00002_349188_350156

15. CTP:D-fructose-6-phosphate 1-phosphotransferase, EC 2.7.1.11
   CTP + 6-O-phosphonato-beta-D-fructofuranose -> H+ + CDP + 1,6-di-O-phosphonato-beta-D-fructofuranose  (cytosol)
   Genes: scaffold00002_349188_350156

16. UTP:D-fructose-6-phosphate 1-phosphotransferase, EC 2.7.1.11
   UTP + 6-O-phosphonato-beta-D-fructofuranose -> H+ + UDP + 1,6-di-O-phosphonato-beta-D-fructofuranose  (cytosol)
   Genes: scaffold00002_349188_350156

17. ITP:D-fructose-6-phosphate 1-phosphotransferase, EC 2.7.1.11
   ITP + 6-O-phosphonato-beta-D-fructofuranose -> H+ + IDP + 1,6-di-O-phosphonato-beta-D-fructofuranose  (cytosol)
   Genes: scaffold00002_349188_350156

18. ATP:D-fructose-6-phosphate 1-phosphotransferase, EC 2.7.1.11
   ATP + 6-O-phosphonato-beta-D-fructofuranose -> H+ + ADP + 1,6-di-O-phosphonato-beta-D-fructofuranose  (cytosol)
   Genes: scaffold00002_349188_350156

Genes: scaffold00002_349188_350156, scaffold00002_22073_23095, scaffold00009_119500_118370